heme b biosynthesis II (anaerobic) in an organism or community that the file does not name
Subsystem of Generated from BioCyc Pathway/Genome Database (bioasp/shogen), a genome-scale metabolic model of an organism or community that the file does not name. It holds 4 reactions.
The model file names no subsystems; reactions are grouped by the subsystem or pathway that their identifiers have in BiGG, VMH, KEGG or MetaCyc, so a group may be only a fragment of its pathway.

reaction | equation | compartment | EC | gene rule | PMID
HEMN-RXN: coproporphyrinogen-III:S-adenosyl-L-methionine | coproporphyrinogen III: C36H40N4O8 + 2 S-adenosyl-L-methionine: C15H23N6O5S => protoporphyrinogen IX: C34H38N4O4 + 2 CO2: CO2 + 2 L-methionine: C5H11NO2S + 2 5'-deoxyadenosine: C10H13N5O3 | CCO-CYTOSOL | - | - | -
RXN0-6259: HemG | protoporphyrinogen IX: C34H38N4O4 + 3 a menaquinone: => protoporphyrin IX: C34H32N4O4 + 3 a menaquinol: | CCO-CYTOSOL | - | - | -
PROTOHEMEFERROCHELAT-RXN: Protoporphyrin ferro-lyase | Fe2+: Fe + protoporphyrin IX: C34H32N4O4 => protoheme IX: C34H30N4O4Fe + 2 H+: H | CCO-CYTOSOL | - | - | -
UROGENDECARBOX-RXN: Uroporphyrinogen-III carboxy-lyase | 4 H+: H + uroporphyrinogen-III: C40H36N4O16 => 4 CO2: CO2 + coproporphyrinogen III: C36H40N4O8 | CCO-CYTOSOL | - | - | -